Skeletal Muscle ['T3(81416)'] (ACabbia/tissueModels-distance): Reactions with no subsystem (part 1 of 2)
Organism: an organism or community that the file does not name
244 reactions and 179 genes.

- N-acetylneuraminate ⇌ aldehydo-N-acetyl-D-mannosamine + pyruvate in the cytoplasm. N-Acetylneuraminate lyase (reversible), no gene assigned.
- pyruvate + L-serine → L-alanine + 3-hydroxypyruvate in the cytoplasm. L-Serine:pyruvate aminotransferase Glycine, serine and threonine metabolism EC:2.6.1.51, encoded by HGNC:341.
- N(6)-(1,2-dicarboxylatoethyl)-AMP(4-) → AMP(2-) + fumarate(2-) in the cytoplasm. adenylosuccinate lyase, encoded by HGNC:291.
- Propinol adenylate + coenzyme A(4-) ⇌ AMP(2-) + 2 H+ + propionyl-CoA(4-) in the cytoplasm. Propinol adenylate:CoA ligase (AMP-forming) Propanoate metabolism EC:6.2.1.17 EC:6.2.1.1, encoded by HGNC:15814 or HGNC:16091 or HGNC:24723.
- ATP(4-) + coenzyme A(4-) + palmitoleate ⇌ palmitoleoyl-CoA(4-) + AMP(2-) + diphosphate(3-) in the cytoplasm. EC:6.2.1.3, no gene assigned.
- palmitoleoyl-CoA(4-) + (R)-carnitine ⇌ coenzyme A(4-) + O-palmitoleoylcarnitine in the cytoplasm. Palmitoyl-CoA:L-carnitine O-palmitoyltransferase Fatty acid metabolism EC:2.3.1.21, no gene assigned.
- fatty acid anion + ATP(4-) + coenzyme A(4-) + 4 H+ → fatty acyl-CoA + AMP(2-) + diphosphate(3-) in the cytoplasm. R group phosphotase 3, no gene assigned.
- ATP(4-) + coenzyme A(4-) + (6Z,9Z,12Z,15Z,18Z)-tetracosapentaenoate ⇌ AMP(2-) + diphosphate(3-) + (6Z,9Z,12Z,15Z,18Z)-tetracosapentaenoyl-CoA(4-) in the cytoplasm. RE3160, no gene assigned.
- ATP(4-) + H+ + NMN(-) ⇌ NAD(1-) + diphosphate(3-) in the cytoplasm. nicotinamide-nucleotide adenylyltransferase, encoded by HGNC:16789 or HGNC:20989.
- (S)-propane-1,2-diol + NAD(1-) → H+ + (S)-lactaldehyde + NADH(2-) in the cytoplasm. alcohol dehydrogenase (L-1,2-propanediol), encoded by HGNC:16354 or (HGNC:249 and HGNC:250) or (HGNC:249 and HGNC:251) or HGNC:249 or (HGNC:250 and HGNC:251) or HGNC:250 or HGNC:251 or HGNC:252 or HGNC:253 or HGNC:255 or HGNC:256 or HGNC:28697.
- H+ + (R)-lactaldehyde + NADH(2-) → (R)-propane-1,2-diol + NAD(1-) in the cytoplasm. Propane-1,2-diol:NAD+ 1-oxidoreductase, encoded by HGNC:381.
- ethanol + NAD(1-) → acetaldehyde + H+ + NADH(2-) in the cytoplasm. alcohol dehydrogenase, forward rxn (ethanol -> acetaldehyde), encoded by HGNC:16354 or (HGNC:249 and HGNC:250) or (HGNC:249 and HGNC:251) or HGNC:249 or (HGNC:250 and HGNC:251) or HGNC:250 or HGNC:251 or HGNC:252 or HGNC:253 or HGNC:255 or HGNC:256 or HGNC:28697.
- H+ + NADH(2-) + coenzyme Q10 → NAD(1-) + ubiquinol-10 in the cytoplasm. Thioredoxin (ubiquinone 10) reductase (NADH), encoded by HGNC:12437.
- 2 glutathionate(1-) + NAD(1-) ⇌ glutathione disulfide(2-) + H+ + NADH(2-) in the cytoplasm. glutathione:NAD+ oxidoreductase Glutamate metabolism EC:1.8.1.7, encoded by HGNC:4623.
- glutathione disulfide(2-) + H+ + NADPH(4-) → 2 glutathionate(1-) + NADP(3-) in the cytoplasm. glutathione oxidoreductase, encoded by HGNC:4623.
- glutathionate(1-) + H2O ⇌ L-cysteinylglycine + L-glutamate(1-) in the cytoplasm. gamma-glutamyltranspeptidase Glutathione metabolism EC:3.4.11.4, encoded by HGNC:4250 or HGNC:4251 or HGNC:4260 or HGNC:26891 or HGNC:4259 or HGNC:16437 or HGNC:18596 or HGNC:33426.
- 3-Methoxy-4-hydroxyphenylglycolaldehyde + H2O + NADP(3-) → vanillylmandelate + 2 H+ + NADPH(4-) in the cytoplasm. 3-Methoxy-4-hydroxyphenylglycolaldehyde:NADP+ oxidoreductase, encoded by HGNC:405 or HGNC:409 or HGNC:410 or HGNC:411.
- H+ + NADPH(4-) + coenzyme Q10 → NADP(3-) + ubiquinol-10 in the cytoplasm. Thioredoxin (ubiquinone 10) reductase (NADPH), encoded by HGNC:12437.
- ethanol + NADP(3-) → acetaldehyde + H+ + NADPH(4-) in the cytoplasm. alcohol dehydrogenase (ethanol, NADP), forward reaction, encoded by HGNC:380.
- CMP-N-acetyl-beta-neuraminate(2-) + H+ + NADPH(4-) + dioxygen ⇌ CMP-N-glycoloyl-beta-neuraminate(2-) + H2O + NADP(3-) in the cytoplasm. cytidine monophospho-N-acetylneuraminic acid hydroxylase  EC:1.14.18.2, no gene assigned.
- CMP-N-acetyl-beta-neuraminate(2-) + H+ + NADH(2-) + dioxygen ⇌ CMP-N-glycoloyl-beta-neuraminate(2-) + H2O + NAD(1-) in the cytoplasm. CMP-N-acetylneuraminate,ferrocytochrome-b5:oxygen oxidoreductase (N-acetyl-hydroxylating) Aminosugars metabolism EC:1.14.18.2, no gene assigned.
- N-glycoloylneuraminate + CTP(4-) ⇌ CMP-N-glycoloyl-beta-neuraminate(2-) + diphosphate(3-) in the cytoplasm. CTP:N-acylneuraminate cytidylyltransferase Aminosugars metabolism EC:2.7.7.43, encoded by HGNC:18290.
- 3 N-acetylneuraminate + H2O + NAD(1-) + dioxygen ⇌ 3 N-glycoloylneuraminate + H+ + NADH(2-) in the cytoplasm. N-acetylneuraminate,ferrocytochrome-b5:oxygen oxidoreductase (N-acetyl-hydroxylating) Aminosugars metabolism EC:1.14.18.2, no gene assigned.
- 2-methyl-3-oxopropanoate + H2O + NAD(1-) ⇌ methylmalonic acid + 2 H+ + NADH(2-) in the cytoplasm. (S)-Methylmalonate semialdehyde:NAD+ oxidoreductase Valine, leucine and isoleucine degradation EC:1.2.1.3, encoded by HGNC:403 or HGNC:404 or HGNC:407 or HGNC:412 or HGNC:877.
- (5-hydroxyindol-3-yl)acetaldehyde + H2O + NAD(1-) ⇌ (5-hydroxyindol-3-yl)acetic acid + 2 H+ + NADH(2-) in the cytoplasm. 5-Hydroxyindoleacetaldehyde:NAD+ oxidoreductase Tryptophan metabolism EC:1.2.1.3, encoded by HGNC:403 or HGNC:407 or HGNC:412 or HGNC:877.
- S-(hydroxymethyl)glutathione(1-) + NAD(1-) ⇌ S-formylglutathionate(1-) + H+ + NADH(2-) in the cytoplasm. S-(hydroxymethyl)glutathione dehydrogenase Methane metabolism EC:1.1.1.284, encoded by HGNC:253.
- FAD + H+ + NADH(2-) ⇌ FADH2(2-) + NAD(1-) in the cytoplasm. RE3347, no gene assigned.
- isocitrate(3-) + NADP(3-) ⇌ oxalatosuccinate(3-) + H+ + NADPH(4-) in the cytoplasm. Isocitrate:NADP+ oxidoreductase (decarboxylating) Citrate cycle (TCA cycle) EC:1.1.1.42, encoded by HGNC:5382.
- oxalatosuccinate(3-) + H+ → 2-oxoglutarate(2-) + CO2 in the cytoplasm. Oxalosuccinate:NADP+ oxidoreductase (decarboxylating) Citrate cycle (TCA cycle) EC:1.1.1.42, encoded by HGNC:5382.
- H2O + NADP(3-) + phenylacetaldehyde ⇌ 2 H+ + NADPH(4-) + phenylacetate in the cytoplasm. Aldehyde:NADP+ oxidoreductase Phenylalanine metabolism EC:1.2.1.5, encoded by HGNC:405 or HGNC:409 or HGNC:410 or HGNC:411.
- trans-4-hydroxy-L-proline + NADP(3-) ⇌ (3R,5S)-1-pyrroline-3-hydroxy-5-carboxylic acid + 2 H+ + NADPH(4-) in the cytoplasm. trans-4-Hydroxy-L-proline:NADP+ 5-oxidoreductase Arginine and proline metabolism EC:1.5.1.2, encoded by HGNC:30262 or HGNC:9721.
- L-gulonate + NADP(3-) ⇌ D-glucuronate + H+ + NADPH(4-) in the cytoplasm. RE0383, encoded by HGNC:380.
- 2 H+ + (3S)-3-hydroxy-3-methylglutaryl-CoA + 2 NADPH(4-) → coenzyme A(4-) + (R)-mevalonate + 2 NADP(3-) in the cytoplasm. Hydroxymethylglutaryl CoA reductase (ir) in cytosol, encoded by HGNC:5006.
- ATP(4-) + coenzyme A(4-) + octanoate → AMP(2-) + octanoyl-CoA(4-) + diphosphate(3-) in the cytoplasm. fatty-acid--CoA ligase (octanoate, n-C8:0), encoded by HGNC:3570.
- 5'-acetylphosphoadenosine + coenzyme A(4-) → acetyl-CoA(4-) + AMP(2-) + H+ in the cytoplasm. Acetyl adenylate:CoA ligase (AMP-forming) Pyruvate metabolism EC:6.2.1.1, encoded by HGNC:15814.
- acetyl-CoA(4-) + H2O → acetate + coenzyme A(4-) + H+ in the cytoplasm. acetyl-CoA hydrolase, encoded by HGNC:24436.
- acetate + ATP(4-) + H+ → 5'-acetylphosphoadenosine + diphosphate(3-) in the cytoplasm. Acetate:CoA ligase (AMP-forming) Pyruvate metabolism EC:6.2.1.1, encoded by HGNC:15814 or HGNC:16091.
- H2O + oleoyl-CoA(4-) ⇌ coenzyme A(4-) + H+ + oleate in the cytoplasm. RE3245, no gene assigned.
- ATP(4-) + coenzyme A(4-) + decanoate → AMP(2-) + decanoyl-CoA(4-) + diphosphate(3-) in the cytoplasm. fatty-acid--CoA ligase (decanoate, n-C10:0), no gene assigned.
- ATP(4-) + coenzyme A(4-) + dodecanoate → AMP(2-) + lauroyl-CoA(4-) + diphosphate(3-) in the cytoplasm. fatty-acid--CoA ligase (dodecanoate, n-C12:0), no gene assigned.
- acetoacetyl-CoA(4-) + acetyl-CoA(4-) + H2O → coenzyme A(4-) + H+ + (3S)-3-hydroxy-3-methylglutaryl-CoA in the cytoplasm. Hydroxymethylglutaryl CoA synthase (ir), encoded by HGNC:5007.
- 2 Ferrocytochrome b5 + dioxygen + palmitoyl-CoA(4-) ⇌ palmitoleoyl-CoA(4-) + 2 ferricytochrome b5 + 2 H2O in the cytoplasm. steroyl-CoA,hydrogen-donor:oxygen oxidoreductase Polyunsaturated fatty acid biosynthesis EC:1.14.19.1, encoded by HGNC:10571 or HGNC:21088.
- 2 Ferrocytochrome b5 + dioxygen + stearoyl-CoA(4-) ⇌ 2 ferricytochrome b5 + 2 H2O + oleoyl-CoA(4-) in the cytoplasm. steroyl-CoA,hydrogen-donor:oxygen oxidoreductase Polyunsaturated fatty acid biosynthesis EC:1.14.19.1, encoded by HGNC:10571 or HGNC:21088.
- CTP(4-) + dCMP(2-) ⇌ CDP(3-) + dCDP(3-) in the cytoplasm. cytidylate kinase (dCMP), encoded by HGNC:18170.
- CMP(2-) + CTP(4-) ⇌ 2 CDP(3-) in the cytoplasm. cytidylate kinase (CMP,CTP), encoded by HGNC:18170.
- CO2 + H2O ⇌ H+ + hydrogencarbonate in the mitochondrion. carboxylic acid dissociation, encoded by HGNC:1377 or HGNC:1378.
- acetyl-CoA(4-) + ATP(4-) + hydrogencarbonate → ADP(3-) + H+ + malonyl-CoA(5-) + phosphate in the mitochondrion. Acetyl-Coa carboxylase, beta isoform, encoded by HGNC:85.
- H2O + diphosphate(3-) → H+ + 2 phosphate in the endoplasmic reticulum. inorganic diphosphatase, endoplasmic reticulum (EC 3.6.1.1), encoded by HGNC:24861 or HGNC:28906 or HGNC:4056.
- H2O + UDP-N-acetyl-alpha-D-glucosamine(2-) → aldehydo-N-acetyl-D-mannosamine + H+ + UDP(3-) in the cytoplasm. UDP-N-acetyl-D-glucosamine 2-epimerase (Hydrolysis), encoded by HGNC:23657.
- 4 iron(2+) + 4 H+ + dioxygen → 4 iron(3+) + 2 H2O in the extracellular space. Fe(II):oxygen oxidoreductase Porphyrin and chlorophyll metabolism EC:1.16.3.1, encoded by HGNC:17345 or (HGNC:2295 and HGNC:3976 and HGNC:3999) or HGNC:2295.
- 2 glutathionate(1-) + NAD(1-) ⇌ glutathione disulfide(2-) + H+ + NADH(2-) in the mitochondrion. glutathione:NAD+ oxidoreductase Glutamate metabolism EC:1.8.1.7, encoded by HGNC:4623.
- L-glutamate(1-) + H2O + NAD(1-) ⇌ 2-oxoglutarate(2-) + H+ + NADH(2-) + ammonium in the mitochondrion. glutamate dehydrogenase (NAD) (mitochondrial), encoded by HGNC:4335 or HGNC:4336.
- isocitrate(3-) + NADP(3-) ⇌ 2-oxoglutarate(2-) + CO2 + NADPH(4-) in the mitochondrion. Isocitrate dehydrogenase (NADP+), encoded by HGNC:5383.
- 2-oxoglutarate(2-) + L-tyrosine ⇌ 3-(4-hydroxyphenyl)pyruvate + L-glutamate(1-) in the mitochondrion. tyrosine transaminase, mitochondrial, encoded by HGNC:11573 or HGNC:4433.
- 2-oxoglutarate(2-) + L-valine ⇌ 3-methyl-2-oxobutanoate + L-glutamate(1-) in the mitochondrion. valine transaminase, mitochondiral, encoded by HGNC:977.
- 2-oxoglutarate(2-) + L-alanine ⇌ L-glutamate(1-) + pyruvate in the mitochondrion. L-Alanine:2-oxoglutarate aminotransferase Glutamate metabolism / Alanine and aspartate metabolism EC:2.6.1.2, encoded by HGNC:18062 or HGNC:4552.
- L-kynurenine + 2-oxoglutarate(2-) ⇌ L-glutamate(1-) + H2O + kynurenate in the mitochondrion. RE1233, encoded by HGNC:17929 or HGNC:33238.
- H+ + lipoamide + pyruvate → S(6)-acetyldihydrolipoamide + CO2 in the mitochondrion. pyruvate:[dihydrolipoyllysine-residue acetyltransferase]-lipoyllysine 2-oxidoreductase (decarboxylating, acceptor-acetylating) EC:1.2.4.1, encoded by (HGNC:8806 and HGNC:8808) or HGNC:8807.
- S(6)-acetyldihydrolipoamide + coenzyme A(4-) → acetyl-CoA(4-) + dihydrolipoamide in the mitochondrion. acetyl-CoA:enzyme N6-(dihydrolipoyl)lysine S-acetyltransferase Glycolysis / Gluconeogenesis / Alanine and aspartate metabolism / Pyruvate metabolism EC:2.3.1.12 (EC 2.3.1.168), encoded by HGNC:2896.
- 2 acetyl-CoA(4-) → acetoacetyl-CoA(4-) + coenzyme A(4-) in the mitochondrion. acetyl-CoA C-acetyltransferase, mitochondrial, encoded by (HGNC:4801 and HGNC:4803) or HGNC:93.
- acetoacetyl-CoA(4-) + acetyl-CoA(4-) + H2O → coenzyme A(4-) + H+ + (3S)-3-hydroxy-3-methylglutaryl-CoA in the mitochondrion. Hydroxymethylglutaryl CoA synthase (ir), encoded by HGNC:5008.
- coenzyme A(4-) + O-(4,8-dimethylnonanoyl)carnitine ⇌ (R)-carnitine + 4,8 dimethylnonanoyl-CoA in the mitochondrion. DMNONCRNCPT2, no gene assigned.
- coenzyme A(4-) + 4,8 dimethylnonanoyl-CoA + FAD + H2O + NAD(1-) → acetyl-CoA(4-) + 2,6-dimethylheptanoyl-CoA(4-) + FADH2(2-) + H+ + NADH(2-) in the mitochondrion. fatty acid beta oxidation(C9br-->C7br)m, no gene assigned.
- acetyl-CoA(4-) + H2O → acetate + coenzyme A(4-) + H+ in the mitochondrion. Acetyl-CoA hydrolase Pyruvate metabolism EC:3.1.2.1, no gene assigned.
- glycine + H+ + succinyl-CoA(5-) ⇌ 2-amino-3-oxoadipic acid + coenzyme A(4-) in the mitochondrion. Succinyl-CoA:glycine C-succinyl-transferase(decarboxylating) EC:2.3.1.37, encoded by HGNC:396 or HGNC:397.
- 2-amino-3-oxoadipic acid ⇌ 5-aminolevulinic acid + CO2 in the mitochondrion. Succinyl-CoA:glycine C-succinyl-transferase(decarboxylating) EC:2.3.1.37, encoded by HGNC:396 or HGNC:397.
- Propinol adenylate + coenzyme A(4-) ⇌ AMP(2-) + 2 H+ + propionyl-CoA(4-) in the mitochondrion. Propinol adenylate:CoA ligase (AMP-forming) Propanoate metabolism EC:6.2.1.17, encoded by HGNC:15814 or HGNC:16091 or HGNC:24723.
- ATP(4-) + coenzyme A(4-) + linoleate ⇌ AMP(2-) + linoleoyl-CoA + diphosphate(3-) in the mitochondrion. RE1514, encoded by HGNC:16496 or HGNC:16526 or HGNC:3569 or HGNC:3570 or HGNC:3571.
- dihydrolipoamide + succinyl-CoA(5-) ⇌ S(8)-succinyldihydrolipoamide + coenzyme A(4-) in the mitochondrion. succinyl-CoA:enzyme N6-(dihydrolipoyl)lysine S-succinyltransferase Citrate cycle (TCA cycle) EC:2.3.1.61, encoded by HGNC:2911.
- 3-carboxy-1-hydroxypropylthiamine diphosphate + lipoamide ⇌ S(8)-succinyldihydrolipoamide + thiamine(1+) diphosphate(1-) in the mitochondrion. 2-oxoglutarate dehydrogenase E1 component Citrate cycle (TCA cycle) EC:1.2.4.2, encoded by HGNC:8124.
- 2-oxoglutarate(2-) + H+ + thiamine(1+) diphosphate(1-) → 3-carboxy-1-hydroxypropylthiamine diphosphate + CO2 in the mitochondrion. 2-oxoglutarate dehydrogenase E1 component Citrate cycle (TCA cycle) EC:1.2.4.2, encoded by HGNC:8124.
- S(8)-glutaryldihydrolipoamide + coenzyme A(4-) → dihydrolipoamide + glutaryl-CoA(5-) in the mitochondrion. Glutaryl-CoA:dihydrolipoamide S-succinyltransferase Lysine degradation EC:2.3.1.61, encoded by HGNC:2911.
- acetyl-CoA(4-) + octanoyl-CoA(4-) ⇌ 3-oxodecanoyl-CoA + coenzyme A(4-) in the mitochondrion. Octanoyl-CoA:acetyl-CoA C-acyltransferase Fatty acid elongation in mitochondria / Fatty acid metabolism EC:2.3.1.16, encoded by HGNC:83 or (HGNC:4801 and HGNC:4803).
- (S)-3-hydroxydecanoyl-CoA(4-) + NAD(1-) ⇌ 3-oxodecanoyl-CoA + H+ + NADH(2-) in the mitochondrion. (S)-Hydroxydecanoyl-CoA:NAD+ oxidoreductase Fatty acid elongation in mitochondria / Fatty acid metabolism EC:1.1.1.35 EC:1.1.1.211, encoded by HGNC:4799 or (HGNC:4801 and HGNC:4803).
- H2O + NAD(1-) + 4-oxobutanoate ⇌ 2 H+ + NADH(2-) + succinate(2-) in the mitochondrion. Succinate-semialdehyde:NAD+ oxidoreductase Glutamate metabolism / Tyrosine metabolism / Butanoate metabolism EC:1.2.1.24 EC:1.2.1.16, encoded by HGNC:408.
- isocitrate(3-) + NAD(1-) ⇌ oxalatosuccinate(3-) + H+ + NADH(2-) in the mitochondrion. EC:1.1.1.42, encoded by HGNC:5384 and HGNC:5385 and HGNC:5386.
- oxalatosuccinate(3-) + H+ → 2-oxoglutarate(2-) + CO2 in the mitochondrion. Oxalosuccinate:NADP+ oxidoreductase (decarboxylating) Citrate cycle (TCA cycle) EC:1.1.1.42, encoded by HGNC:5383 or (HGNC:5384 and HGNC:5385 and HGNC:5386).
- 2-oxoglutarate(2-) + H+ + lipoamide → S(8)-succinyldihydrolipoamide + CO2 in the mitochondrion. 2-oxoglutarate:[dihydrolipoyllysine-residue succinyltransferase]-lipoyllysine 2-oxidoreductase (decarboxylating, acceptor-succinylating) EC:1.2.4.2, encoded by HGNC:8124.
- 4-ammoniobutanal + H2O + NAD(1-) ⇌ gamma-aminobutyric acid + 2 H+ + NADH(2-) in the mitochondrion. 4-aminobutanal:NAD+ 1-oxidoreductase; 4-aminobutyraldehyde:NAD+ oxidoreductase Urea cycle and metabolism of amino groups / beta-Alanine metabolism EC:1.2.1.3 EC:1.2.1.19, encoded by HGNC:403 or HGNC:404 or HGNC:407 or HGNC:412 or HGNC:877.
- 4-ammoniobutanal + H2O + NADP(3-) ⇌ gamma-aminobutyric acid + 2 H+ + NADPH(4-) in the mitochondrion. 4-Aminobutyraldehyde:NAD+ oxidoreductase Urea cycle and metabolism of amino groups EC:1.2.1.3, encoded by HGNC:403 or HGNC:404 or HGNC:407 or HGNC:412 or HGNC:877.
- dihydrofolate(2-) + H+ + NADPH(4-) → NADP(3-) + (6S)-5,6,7,8-tetrahydrofolate(2-) in the mitochondrion. 5,6,7,8-Tetrahydrofolate:NADP+ oxidoreductase One carbon pool by folate / Folate biosynthesis EC:1.5.1.3, no gene assigned.
- glycerol + NADP(3-) → D-glyceraldehyde + H+ + NADPH(4-) in the mitochondrion. Glycerol:NADP+ oxidoreductase Glycerolipid metabolism EC:1.1.1.72 EC:1.1.1.2 (EC 1.1.1.21, 1.1.1.372), encoded by HGNC:380 or HGNC:381.
- D-glyceraldehyde + H2O + NAD(1-) → D-glycerate + 2 H+ + NADH(2-) in the mitochondrion. D-Glyceraldehyde:NAD+ oxidoreductase Glycerolipid metabolism EC:1.2.1.3, encoded by HGNC:403 or HGNC:404 or HGNC:407 or HGNC:412 or HGNC:877.
- ATP(4-) + D-glycerate → 3-phosphonato-D-glycerate(3-) + ADP(3-) + H+ in the mitochondrion. ATP:(R)-glycerate 3-phosphotransferase Glycine, serine and threonine metabolism EC:2.7.1.31, encoded by HGNC:24247.
- trans-4-hydroxy-L-proline + NAD(1-) ⇌ (3R,5S)-1-pyrroline-3-hydroxy-5-carboxylic acid + 2 H+ + NADH(2-) in the mitochondrion. trans-4-Hydroxy-L-proline:NAD+ 5-oxidoreductase Arginine and proline metabolism EC:1.5.1.2, encoded by HGNC:17325.
- (S)-3-hydroxylauroyl-CoA(4-) + NAD(1-) ⇌ 3-oxolauroyl-CoA + H+ + NADH(2-) in the mitochondrion. (S)-3-Hydroxydodecanoyl-CoA:NAD+ oxidoreductase Fatty acid elongation in mitochondria / Fatty acid metabolism EC:1.1.1.35 EC:1.1.1.211, encoded by HGNC:4799 or (HGNC:4801 and HGNC:4803).
- acetyl-CoA(4-) + decanoyl-CoA(4-) ⇌ 3-oxolauroyl-CoA + coenzyme A(4-) in the mitochondrion. Decanoyl-CoA:acetyl-CoA C-acyltransferase Fatty acid elongation in mitochondria / Fatty acid metabolism EC:2.3.1.16, encoded by HGNC:83 or (HGNC:4801 and HGNC:4803).
- 3-oxotetradecanoyl-CoA + coenzyme A(4-) → acetyl-CoA(4-) + lauroyl-CoA(4-) in the mitochondrion. Lauroyl-CoA:acetyl-CoA C-acyltransferase Fatty acid elongation in mitochondria / Fatty acid metabolism EC:2.3.1.16, encoded by (HGNC:4803 and HGNC:82) or (HGNC:4803 and HGNC:83).
- 3-oxopalmitoleoyl-CoA + coenzyme A(4-) ⇌ cis-myrist-7-enoyl-CoA + acetyl-CoA(4-) in the mitochondrion. RE2916, encoded by HGNC:4801 or HGNC:4803 or HGNC:83.
- cis-myrist-7-enoyl-CoA + FAD ⇌ trans,cis-myristo-2,7-dienoyl-CoA + FADH2(2-) in the mitochondrion. RE2914, encoded by HGNC:89 or HGNC:88 or HGNC:92 or HGNC:21497.
- trans,cis-myristo-2,7-dienoyl-CoA + H2O ⇌ cis-(3S)-hydroxytetradec-7-enoyl-CoA in the mitochondrion. RE2920, encoded by HGNC:3151 or HGNC:3247 or HGNC:4801 or HGNC:4803.
- cis-(3S)-hydroxytetradec-7-enoyl-CoA + NAD(1-) ⇌ 3-oxomyrist-7-enoyl-CoA + H+ + NADH(2-) in the mitochondrion. RE2909, encoded by HGNC:4799 or HGNC:4800 or (HGNC:4801 and HGNC:4803).
- 3-oxomyrist-7-enoyl-CoA + coenzyme A(4-) ⇌ cis-laur-5-enoyl-CoA + acetyl-CoA(4-) in the mitochondrion. RE2917, encoded by HGNC:4801 or HGNC:4803 or HGNC:83.
- trans,cis-dodeca-2,5-dienoyl-CoA + FADH2(2-) ⇌ cis-laur-5-enoyl-CoA + FAD in the mitochondrion. RE2915, encoded by HGNC:89 or HGNC:88 or HGNC:92.
- 3-oxo-10(R)-hydroxy-octadeca-6E,8E,12Z-trienoate + coenzyme A(4-) ⇌ 8(R)-hydroxy-hexadeca-4E,6E,10Z-trienoate + acetyl-CoA(4-) in the mitochondrion. RE3383, encoded by HGNC:4801 or HGNC:4803 or HGNC:83.
- 3-oxo-8(R)-hydroxy-hexadeca-6E,10Z-dienoate + coenzyme A(4-) ⇌ 6(R)-hydroxy-tetradeca-4E,8Z-dienoate + acetyl-CoA(4-) in the mitochondrion. RE3384, encoded by HGNC:4801 or HGNC:4803 or HGNC:83.
- 3-oxo-6(R)-hydroxy-tetradec-8-cis-enoate + coenzyme A(4-) ⇌ 4(R)-hydroxy-dodec-6Z-enoate + acetyl-CoA(4-) in the mitochondrion. RE3388, encoded by HGNC:4801 or HGNC:4803 or HGNC:83.
- 3-oxo-8(S)-hydroxy-hexadeca-6E,10Z-dienoate + coenzyme A(4-) ⇌ 6(S)-hydroxy-tetradeca-4E,8Z-dienoate + acetyl-CoA(4-) in the mitochondrion. RE3394, encoded by HGNC:4801 or HGNC:4803 or HGNC:83.
- 3-oxo-10(S)-hydroxy-octadeca-6E,8E,12Z-trienoate + coenzyme A(4-) ⇌ 8(S)-hydroxy-hexadeca-4E,6E-10Z-trienoate + acetyl-CoA(4-) in the mitochondrion. RE3396, encoded by HGNC:4801 or HGNC:4803 or HGNC:83.
- 3-oxo-6(S)-hydroxy-tetradec-8Z-enoate + coenzyme A(4-) ⇌ 4(S)-hydroxy-dodec-6Z-enoate + acetyl-CoA(4-) in the mitochondrion. RE3400, encoded by HGNC:4801 or HGNC:4803 or HGNC:83.
- (S)-3-hydroxypalmitoleoyl-CoA + NAD(1-) ⇌ 3-oxopalmitoleoyl-CoA + H+ + NADH(2-) in the mitochondrion. RE2908, encoded by HGNC:4799 or HGNC:4800 or (HGNC:4801 and HGNC:4803).
- 3(S)-3-hydroxydodecen-(5Z)-oyl-CoA + NAD(1-) ⇌ 3-oxolaur-cis-5-enoyl-CoA + H+ + NADH(2-) in the mitochondrion. RE2910, encoded by HGNC:4799 or HGNC:4800 or (HGNC:4801 and HGNC:4803).
- 24(R),25(R)-varanoyl-CoA + NAD(1-) ⇌ 3alpha,7alpha,12alpha-trihydroxy-24-oxo-5beta-cholestan-26-oyl-CoA(4-) + H+ + NADH(2-) in the mitochondrion. RE3250, encoded by HGNC:3247 or HGNC:4799 or HGNC:4800 or HGNC:5213.
- 3(S),8(R)-dihydroxy-6E,10Z-hexadecadienoate + NAD(1-) ⇌ 3-oxo-8(R)-hydroxy-hexadeca-6E,10Z-dienoate + H+ + NADH(2-) in the mitochondrion. RE3387, encoded by HGNC:3247 or HGNC:4799 or HGNC:4800 or HGNC:5213.
- 3(S),6(R)-dihydroxy-tetradec-8Z-enoate + NAD(1-) ⇌ 3-oxo-6(R)-hydroxy-tetradec-8-cis-enoate + H+ + NADH(2-) in the mitochondrion. RE3393, encoded by HGNC:3247 or HGNC:4799 or HGNC:4800 or HGNC:5213.
- 3(S),8(S)-dihydroxy-6E,10Z-hexadecadienoate + NAD(1-) ⇌ 3-oxo-8(S)-hydroxy-hexadeca-6E,10Z-dienoate + H+ + NADH(2-) in the mitochondrion. RE3399, encoded by HGNC:3247 or HGNC:4799 or HGNC:4800 or HGNC:5213.
- 3(S),6(S)-dihydroxy-tetradec-8Z-enoate + NAD(1-) ⇌ 3-oxo-6(S)-hydroxy-tetradec-8Z-enoate + H+ + NADH(2-) in the mitochondrion. RE3402, encoded by HGNC:3247 or HGNC:4799 or HGNC:4800 or HGNC:5213.
- palmitoleoyl-CoA(4-) + FAD ⇌ trans,cis-hexadeca-2,9-dienoyl-CoA + FADH2(2-) in the mitochondrion. RE2913, encoded by HGNC:89 or HGNC:88 or HGNC:92 or HGNC:21497.
- trans,cis-hexadeca-2,9-dienoyl-CoA + H2O ⇌ (S)-3-hydroxypalmitoleoyl-CoA in the mitochondrion. RE2919, encoded by HGNC:3151 or HGNC:3247 or HGNC:4801 or HGNC:4803.
- 4(R),8-dimethyl-nonanoyl-CoA + FAD ⇌ 4(R),8-dimethyl-trans-2-nonenoyl-CoA + FADH2(2-) in the mitochondrion. RE3184, encoded by HGNC:88 or HGNC:89 or HGNC:91.
- 3-oxopalmitoyl-CoA(4-) + coenzyme A(4-) → acetyl-CoA(4-) + myristoyl-CoA(4-) in the mitochondrion. myristoyl-CoA:acetylCoA C-myristoyltransferase Fatty acid elongation in mitochondria / Fatty acid metabolism EC:2.3.1.16, encoded by (HGNC:4803 and HGNC:82) or (HGNC:4803 and HGNC:83).
- O-hexanoylcarnitine + coenzyme A(4-) → (R)-carnitine + hexanoyl-CoA(4-) in the mitochondrion. carnitine O-hexanoyl transferase, encoded by HGNC:2330.
- O-decanoylcarnitine + coenzyme A(4-) → (R)-carnitine + decanoyl-CoA(4-) in the mitochondrion. carnitine O-hexanoyl transferase, encoded by HGNC:2330.
- coenzyme A(4-) + O-lauroyl-L-carnitine → (R)-carnitine + lauroyl-CoA(4-) in the mitochondrion. carnitine transferase, encoded by HGNC:2330.
- coenzyme A(4-) + (8Z,11Z,14Z,17Z)-icosatetraenoyl-CoA(4-) + FAD + H2O + NAD(1-) → acetyl-CoA(4-) + FADH2(2-) + H+ + NADH(2-) + (6Z,9Z,12Z,15Z)-octadecatetraenoyl-CoA(4-) in the mitochondrion. FAOXC204184m2, encoded by (HGNC:21497 and HGNC:4801 and HGNC:4803) or (HGNC:30211 and HGNC:4801 and HGNC:4803) or (HGNC:4801 and HGNC:4803 and HGNC:88) or (HGNC:4801 and HGNC:4803 and HGNC:92).
- H+ + (E)-hexadec-2-enoyl-CoA(4-) + NADPH(4-) → NADP(3-) + palmitoyl-CoA(4-) in the mitochondrion. trans-Hexadec-2-enoyl-CoA reductase Fatty acid elongation in mitochondria EC:1.3.1.38, encoded by HGNC:19691.
- isocitrate(3-) + NADP(3-) → oxalatosuccinate(3-) + H+ + NADPH(4-) in the mitochondrion. Isocitrate:NADP+ oxidoreductase (decarboxylating) Citrate cycle (TCA cycle) EC:1.1.1.42, encoded by HGNC:5383.
- trans-dodec-2-enoyl-CoA(4-) + H+ + NADPH(4-) → lauroyl-CoA(4-) + NADP(3-) in the mitochondrion. trans-Dodec-2-enoyl-CoA reductase Fatty acid elongation in mitochondria EC:1.3.1.38, encoded by HGNC:19691.